Pathway: Biosynthesis of amino acids - Campylobacter peloridis
KEGG pathway cpel01230
Organism: Campylobacter peloridis (Prokaryotes > Bacteria > Campylobacterota > Campylobacter)
Projected from a reference pathway through KEGG orthologs, so not all of it need apply to this organism.
Class: Pathway map

[Valine/isoleucine biosynthesis, pyruvate => valine / 2-oxobutanoate => isoleucine (module M00019, complete in this genome)]
1) Pyruvate => (S)-2-Acetolactate. (S)-2-Acetolactate + CO2 <=> 2 Pyruvate (R00226, EC 2.2.1.6). Catalysed by acetolactate synthase I/II/III large subunit: ilvI (CPEL_0880); acetolactate synthase I/III small subunit: ilvH (CPEL_0879).
2) (S)-2-Acetolactate <=> 3-Hydroxy-3-methyl-2-oxobutanoic acid (R05071, EC 1.1.1.86). Catalysed by ketol-acid reductoisomerase: ilvC (CPEL_1050).
3) 3-Hydroxy-3-methyl-2-oxobutanoic acid => (R)-2,3-Dihydroxy-3-methylbutanoate. (R)-2,3-Dihydroxy-3-methylbutanoate + NADP+ <=> 3-Hydroxy-3-methyl-2-oxobutanoic acid + NADPH + H+ (R04440, EC 1.1.1.86). Catalysed by ketol-acid reductoisomerase: ilvC.
Alternative to steps 2-3: (S)-2-Acetolactate => (R)-2,3-Dihydroxy-3-methylbutanoate. (R)-2,3-Dihydroxy-3-methylbutanoate + NADP+ <=> (S)-2-Acetolactate + NADPH + H+ (R04439, EC 1.1.1.86). Catalysed by ketol-acid reductoisomerase: ilvC.
4) (R)-2,3-Dihydroxy-3-methylbutanoate => 3-Methyl-2-oxobutanoic acid. (R)-2,3-Dihydroxy-3-methylbutanoate <=> 3-Methyl-2-oxobutanoic acid + H2O (R04441, EC 4.2.1.9). Catalysed by dihydroxy-acid dehydratase: ilvD (CPEL_1642).
5) 3-Methyl-2-oxobutanoic acid <=> L-Valine. L-Valine + 2-Oxoglutarate <=> 3-Methyl-2-oxobutanoic acid + L-Glutamate (R01214, EC 2.6.1.42). Catalysed by branched-chain amino acid aminotransferase: ilvE (CPEL_1507).
6) New starting compound: 2-Oxobutanoate => (S)-2-Aceto-2-hydroxybutanoate. Pyruvate + 2-Oxobutanoate <=> (S)-2-Aceto-2-hydroxybutanoate + CO2 (R08648, EC 2.2.1.6). Catalysed by acetolactate synthase I/II/III large subunit: ilvI; acetolactate synthase I/III small subunit: ilvH.
7) (S)-2-Aceto-2-hydroxybutanoate <=> (R)-3-Hydroxy-3-methyl-2-oxopentanoate (R05069, EC 1.1.1.86). Catalysed by ketol-acid reductoisomerase: ilvC.
8) (R)-3-Hydroxy-3-methyl-2-oxopentanoate => (R)-2,3-Dihydroxy-3-methylpentanoate. (R)-2,3-Dihydroxy-3-methylpentanoate + NADP+ <=> (R)-3-Hydroxy-3-methyl-2-oxopentanoate + NADPH + H+ (R05068, EC 1.1.1.86). Catalysed by ketol-acid reductoisomerase: ilvC.
9) (R)-2,3-Dihydroxy-3-methylpentanoate => (S)-3-Methyl-2-oxopentanoic acid. (R)-2,3-Dihydroxy-3-methylpentanoate <=> (S)-3-Methyl-2-oxopentanoic acid + H2O (R05070, EC 4.2.1.9). Catalysed by dihydroxy-acid dehydratase: ilvD.
10) (S)-3-Methyl-2-oxopentanoic acid <=> L-Isoleucine. L-Isoleucine + 2-Oxoglutarate <=> (S)-3-Methyl-2-oxopentanoic acid + L-Glutamate (R02199, EC 2.6.1.42). Catalysed by branched-chain amino acid aminotransferase: ilvE.

[Histidine biosynthesis, PRPP => histidine (module M00026, complete in this genome)]
1) 5-Phospho-alpha-D-ribose 1-diphosphate => 1-(5-Phospho-D-ribosyl)-ATP. 1-(5-Phospho-D-ribosyl)-ATP + Diphosphate <=> ATP + 5-Phospho-alpha-D-ribose 1-diphosphate (R01071, EC 2.4.2.17). Catalysed by ATP phosphoribosyltransferase: hisG (CPEL_0099).
2) 1-(5-Phospho-D-ribosyl)-ATP => Phosphoribosyl-AMP. 1-(5-Phospho-D-ribosyl)-ATP + H2O <=> Phosphoribosyl-AMP + Diphosphate (R04035, EC 3.6.1.31). Catalysed by phosphoribosyl-AMP cyclohydrolase / phosphoribosyl-ATP pyrophosphohydrolase: hisIE (CPEL_0107).
3) Phosphoribosyl-AMP => 5-(5-Phospho-D-ribosylaminoformimino)-1-(5-phosphoribosyl)-imidazole-4-carboxamide. Phosphoribosyl-AMP + H2O <=> 5-(5-Phospho-D-ribosylaminoformimino)-1-(5-phosphoribosyl)-imidazole-4-carboxamide (R04037, EC 3.5.4.19). Catalysed by phosphoribosyl-AMP cyclohydrolase / phosphoribosyl-ATP pyrophosphohydrolase: hisIE.
4) 5-(5-Phospho-D-ribosylaminoformimino)-1-(5-phosphoribosyl)-imidazole-4-carboxamide <=> N-(5'-Phospho-D-1'-ribulosylformimino)-5-amino-1-(5''-phospho-D-ribosyl)-4-imidazolecarboxamide (R04640, EC 5.3.1.16). Catalysed by phosphoribosylformimino-5-aminoimidazole carboxamide ribotide isomerase: hisA (CPEL_0105).
5) N-(5'-Phospho-D-1'-ribulosylformimino)-5-amino-1-(5''-phospho-D-ribosyl)-4-imidazolecarboxamide => D-erythro-1-(Imidazol-4-yl)glycerol 3-phosphate. N-(5'-Phospho-D-1'-ribulosylformimino)-5-amino-1-(5''-phospho-D-ribosyl)-4-imidazolecarboxamide + L-Glutamine <=> D-erythro-1-(Imidazol-4-yl)glycerol 3-phosphate + 1-(5'-Phosphoribosyl)-5-amino-4-imidazolecarboxamide + L-Glutamate (R04558, EC 4.3.2.10). Catalysed by imidazole glycerol-phosphate synthase subunit HisF: hisF (CPEL_0106); imidazole glycerol-phosphate synthase subunit HisH: hisH (CPEL_0104).
6) D-erythro-1-(Imidazol-4-yl)glycerol 3-phosphate => 3-(Imidazol-4-yl)-2-oxopropyl phosphate. D-erythro-1-(Imidazol-4-yl)glycerol 3-phosphate <=> 3-(Imidazol-4-yl)-2-oxopropyl phosphate + H2O (R03457, EC 4.2.1.19). Catalysed by imidazoleglycerol-phosphate dehydratase / histidinol-phosphatase: hisBJ (CPEL_0101).
7) 3-(Imidazol-4-yl)-2-oxopropyl phosphate => L-Histidinol phosphate. L-Histidinol phosphate + 2-Oxoglutarate <=> 3-(Imidazol-4-yl)-2-oxopropyl phosphate + L-Glutamate (R03243, EC 2.6.1.9). Catalysed by histidinol-phosphate aminotransferase: hisC (CPEL_1462).
8) L-Histidinol phosphate => L-Histidinol. L-Histidinol phosphate + H2O <=> L-Histidinol + Orthophosphate (R03013, EC 3.1.3.15). Catalysed by imidazoleglycerol-phosphate dehydratase / histidinol-phosphatase: hisBJ.
9) L-Histidinol => L-Histidinal. L-Histidinol + NAD+ <=> L-Histidinal + NADH + H+ (R03012, EC 1.1.1.23). Catalysed by histidinol dehydrogenase: hisD (CPEL_0100).
10) L-Histidinal => L-Histidine. L-Histidinal + H2O + NAD+ <=> L-Histidine + NADH + H+ (R01163, EC 1.1.1.23). Catalysed by histidinol dehydrogenase: hisD.

[Shikimate pathway, phosphoenolpyruvate + erythrose-4P => chorismate (module M00022, complete in this genome)]
1) Phosphoenolpyruvate + D-Erythrose 4-phosphate => 2-Dehydro-3-deoxy-D-arabino-heptonate 7-phosphate. Phosphoenolpyruvate + D-Erythrose 4-phosphate + H2O <=> 2-Dehydro-3-deoxy-D-arabino-heptonate 7-phosphate + Orthophosphate (R01826, EC 2.5.1.54). Catalysed by 3-deoxy-7-phosphoheptulonate synthase: aroG (CPEL_1093).
2) 2-Dehydro-3-deoxy-D-arabino-heptonate 7-phosphate => 3-Dehydroquinate. 2-Dehydro-3-deoxy-D-arabino-heptonate 7-phosphate <=> 3-Dehydroquinate + Orthophosphate (R03083, EC 4.2.3.4). Catalysed by 3-dehydroquinate synthase: aroB (CPEL_0765).
3) 3-Dehydroquinate => 3-Dehydroshikimate. 3-Dehydroquinate <=> 3-Dehydroshikimate + H2O (R03084, EC 4.2.1.10). Catalysed by 3-dehydroquinate dehydratase II: aroD (CPEL_0233).
4) 3-Dehydroshikimate => Shikimate. Shikimate + NADP+ <=> 3-Dehydroshikimate + NADPH + H+ (R02413, EC 1.1.1.25). Catalysed by shikimate dehydrogenase: aroE (CPEL_0594).
5) Shikimate => Shikimate 3-phosphate. ATP + Shikimate <=> ADP + Shikimate 3-phosphate (R02412, EC 2.7.1.71). Catalysed by shikimate kinase: aroK (CPEL_0489).
6) Shikimate 3-phosphate => 5-O-(1-Carboxyvinyl)-3-phosphoshikimate. Phosphoenolpyruvate + Shikimate 3-phosphate <=> Orthophosphate + 5-O-(1-Carboxyvinyl)-3-phosphoshikimate (R03460, EC 2.5.1.19). Catalysed by 3-phosphoshikimate 1-carboxyvinyltransferase: aroA (CPEL_1307).
7) 5-O-(1-Carboxyvinyl)-3-phosphoshikimate => Chorismate. 5-O-(1-Carboxyvinyl)-3-phosphoshikimate <=> Chorismate + Orthophosphate (R01714, EC 4.2.3.5). Catalysed by chorismate synthase: aroC (CPEL_1592).

[Glycolysis, core module involving three-carbon compounds (module M00002, complete in this genome)]
1) Glycerone phosphate <=> D-Glyceraldehyde 3-phosphate. D-Glyceraldehyde 3-phosphate <=> Glycerone phosphate (R01015, EC 5.3.1.1). Catalysed by triosephosphate isomerase (TIM): tpiA (CPEL_0425).
2) D-Glyceraldehyde 3-phosphate <=> 3-Phospho-D-glyceroyl phosphate. D-Glyceraldehyde 3-phosphate + Orthophosphate + NAD+ <=> 3-Phospho-D-glyceroyl phosphate + NADH + H+ (R01061, EC 1.2.1.12). Catalysed by glyceraldehyde 3-phosphate dehydrogenase (phosphorylating): gapA (CPEL_0427).
3) 3-Phospho-D-glyceroyl phosphate <=> 3-Phospho-D-glycerate. ATP + 3-Phospho-D-glycerate <=> ADP + 3-Phospho-D-glyceroyl phosphate (R01512, EC 2.7.2.3). Catalysed by phosphoglycerate kinase: pgk (CPEL_0426).
4) 3-Phospho-D-glycerate <=> 2-Phospho-D-glycerate. 2-Phospho-D-glycerate <=> 3-Phospho-D-glycerate (R01518, EC 5.4.2.11, 5.4.2.12). Catalysed by 2,3-bisphosphoglycerate-dependent phosphoglycerate mutase: CPEL_0934; 2,3-bisphosphoglycerate-independent phosphoglycerate mutase: pgm (CPEL_0280).
5) 2-Phospho-D-glycerate <=> Phosphoenolpyruvate. 2-Phospho-D-glycerate <=> Phosphoenolpyruvate + H2O (R00658, EC 4.2.1.11). Catalysed by enolase 1/2/3: eno (CPEL_0156).
6) Phosphoenolpyruvate => Pyruvate. ATP + Pyruvate <=> ADP + Phosphoenolpyruvate (R00200, EC 2.7.1.40). Catalysed by pyruvate kinase: pykF (CPEL_0581).

[Threonine biosynthesis, aspartate => homoserine => threonine (module M00018, complete in this genome)]
1) L-Aspartate => 4-Phospho-L-aspartate. ATP + L-Aspartate <=> ADP + 4-Phospho-L-aspartate (R00480, EC 2.7.2.4). Catalysed by aspartate kinase: lysC (CPEL_0737).
2) 4-Phospho-L-aspartate => L-Aspartate 4-semialdehyde. L-Aspartate 4-semialdehyde + Orthophosphate + NADP+ <=> 4-Phospho-L-aspartate + NADPH + H+ (R02291, EC 1.2.1.11). Catalysed by aspartate-semialdehyde dehydrogenase: asd (CPEL_0481).
3) L-Aspartate 4-semialdehyde => L-Homoserine. L-Homoserine + NAD+ <=> L-Aspartate 4-semialdehyde + NADH + H+ (R01773, EC 1.1.1.3). Catalysed by homoserine dehydrogenase: hom (CPEL_1517). Alternatively: L-Homoserine + NADP+ <=> L-Aspartate 4-semialdehyde + NADPH + H+ (R01775, EC 1.1.1.3). Catalysed by homoserine dehydrogenase: hom.
4) L-Homoserine => O-Phospho-L-homoserine. ATP + L-Homoserine <=> ADP + O-Phospho-L-homoserine (R01771, EC 2.7.1.39). Catalysed by homoserine kinase: thrB (CPEL_0222).
5) O-Phospho-L-homoserine => L-Threonine. O-Phospho-L-homoserine + H2O <=> L-Threonine + Orthophosphate (R01466, EC 4.2.3.1). Catalysed by threonine synthase: thrC (CPEL_1002).

[Pentose phosphate pathway, non-oxidative phase, fructose-6P => ribose-5P (module M00007, complete in this genome)]
1) D-Fructose 6-phosphate + D-Glyceraldehyde 3-phosphate <=> D-Erythrose 4-phosphate + D-Xylulose 5-phosphate (R01067, EC 2.2.1.1). Catalysed by transketolase: tkt (CPEL_0117).
2) D-Erythrose 4-phosphate + D-Fructose 6-phosphate <=> Sedoheptulose 7-phosphate + D-Glyceraldehyde 3-phosphate. Sedoheptulose 7-phosphate + D-Glyceraldehyde 3-phosphate <=> D-Erythrose 4-phosphate + D-Fructose 6-phosphate (R08575, EC 2.2.1.2). Catalysed by transaldolase: tal (CPEL_1469).
3) Sedoheptulose 7-phosphate + D-Glyceraldehyde 3-phosphate <=> D-Ribose 5-phosphate + D-Xylulose 5-phosphate (R01641, EC 2.2.1.1). Catalysed by transketolase: tkt.
4) D-Xylulose 5-phosphate <=> D-Ribulose 5-phosphate. D-Ribulose 5-phosphate <=> D-Xylulose 5-phosphate (R01529, EC 5.1.3.1). Catalysed by ribulose-phosphate 3-epimerase: rpe (CPEL_1132).
5) D-Ribulose 5-phosphate <=> D-Ribose 5-phosphate. D-Ribose 5-phosphate <=> D-Ribulose 5-phosphate (R01056, EC 5.3.1.6). Catalysed by ribose 5-phosphate isomerase B: rpiB (CPEL_0750).

[Serine biosynthesis, glycerate-3P => serine (module M00020, complete in this genome)]
1) 3-Phospho-D-glycerate <=> 3-Phosphonooxypyruvate. 3-Phospho-D-glycerate + NAD+ <=> 3-Phosphonooxypyruvate + NADH + H+ (R01513, EC 1.1.1.95). Catalysed by D-3-phosphoglycerate dehydrogenase / 2-oxoglutarate reductase: serA (CPEL_1303).
2) 3-Phosphonooxypyruvate <=> O-Phospho-L-serine. O-Phospho-L-serine + 2-Oxoglutarate <=> 3-Phosphonooxypyruvate + L-Glutamate (R04173, EC 2.6.1.52). Catalysed by phosphoserine aminotransferase: serC (CPEL_1453).
3) O-Phospho-L-serine => L-Serine. O-Phospho-L-serine + H2O <=> L-Serine + Orthophosphate (R00582, EC 3.1.3.3). Catalysed by phosphoserine phosphatase: serB (CPEL_1470).

[Cysteine biosynthesis, serine => cysteine (module M00021, complete in this genome)]
1) L-Serine => O-Acetyl-L-serine. L-Serine + Acetyl-CoA <=> O-Acetyl-L-serine + CoA (R00586, EC 2.3.1.30). Catalysed by serine O-acetyltransferase: cysE (CPEL_0819).
2) O-Acetyl-L-serine + Hydrogen sulfide => L-Cysteine. O-Acetyl-L-serine + Hydrogen sulfide <=> L-Cysteine + Acetate (R00897, EC 2.5.1.47). Catalysed by cysteine synthase: cysK (CPEL_1340).

[Lysine biosynthesis, succinyl-DAP pathway, aspartate => lysine (module M00016, partly present)]
1) L-Aspartate => 4-Phospho-L-aspartate. Reaction R00480 (lysC), as in step 1 of module M00018.
2) 4-Phospho-L-aspartate => L-Aspartate 4-semialdehyde. Reaction R02291 (asd), as in step 2 of module M00018.
3) L-Aspartate 4-semialdehyde => (2S,4S)-4-Hydroxy-2,3,4,5-tetrahydrodipicolinate. L-Aspartate 4-semialdehyde + Pyruvate <=> (2S,4S)-4-Hydroxy-2,3,4,5-tetrahydrodipicolinate + H2O (R10147, EC 4.3.3.7). Catalysed by 4-hydroxy-tetrahydrodipicolinate synthase: dapA (CPEL_0693).
4) (2S,4S)-4-Hydroxy-2,3,4,5-tetrahydrodipicolinate => 2,3,4,5-Tetrahydrodipicolinate. 2,3,4,5-Tetrahydrodipicolinate + NAD+ + H2O <=> (2S,4S)-4-Hydroxy-2,3,4,5-tetrahydrodipicolinate + NADH + H+ (R04198, EC 1.17.1.8). Catalysed by 4-hydroxy-tetrahydrodipicolinate reductase: dapB (CPEL_1512). Alternatively: 2,3,4,5-Tetrahydrodipicolinate + NADP+ + H2O <=> (2S,4S)-4-Hydroxy-2,3,4,5-tetrahydrodipicolinate + NADPH + H+ (R04199, EC 1.17.1.8). Catalysed by 4-hydroxy-tetrahydrodipicolinate reductase: dapB.
5) 2,3,4,5-Tetrahydrodipicolinate => N-Succinyl-2-L-amino-6-oxoheptanedioate. Succinyl-CoA + 2,3,4,5-Tetrahydrodipicolinate + H2O <=> CoA + N-Succinyl-2-L-amino-6-oxoheptanedioate (R04365, EC 2.3.1.117). Catalysed by 2,3,4,5-tetrahydropyridine-2,6-dicarboxylate N-succinyltransferase: dapD (CPEL_0253).
6) N-Succinyl-2-L-amino-6-oxoheptanedioate => N-Succinyl-LL-2,6-diaminoheptanedioate. Reaction R04475. No gene is listed for this step.
7) N-Succinyl-LL-2,6-diaminoheptanedioate => LL-2,6-Diaminoheptanedioate. N-Succinyl-LL-2,6-diaminoheptanedioate + H2O <=> Succinate + LL-2,6-Diaminoheptanedioate (R02734, EC 3.5.1.18). Catalysed by succinyl-diaminopimelate desuccinylase: dapE (CPEL_1260).
8) LL-2,6-Diaminoheptanedioate <=> meso-2,6-Diaminoheptanedioate (R02735, EC 5.1.1.7). Catalysed by diaminopimelate epimerase: dapF (CPEL_0055).
9) meso-2,6-Diaminoheptanedioate => L-Lysine. meso-2,6-Diaminoheptanedioate <=> L-Lysine + CO2 (R00451, EC 4.1.1.20). Catalysed by diaminopimelate decarboxylase: lysA (CPEL_1465).

[Tyrosine biosynthesis, chorismate => HPP => tyrosine (module M00025, partly present)]
1) Chorismate <=> Prephenate (R01715, EC 5.4.99.5). Catalysed by chorismate mutase / prephenate dehydratase: pheA (CPEL_1463).
2) Prephenate => 3-(4-Hydroxyphenyl)pyruvate. Prephenate + NAD+ <=> 3-(4-Hydroxyphenyl)pyruvate + CO2 + NADH + H+ (R01728, EC 1.3.1.12). Catalysed by prephenate dehydrogenase: tyrA (CPEL_0218).
3) 3-(4-Hydroxyphenyl)pyruvate => L-Tyrosine. L-Tyrosine + 2-Oxoglutarate <=> 3-(4-Hydroxyphenyl)pyruvate + L-Glutamate (R00734, EC 2.6.1.1, 2.6.1.9). Catalysed by aspartate aminotransferase: aspB (CPEL_0538); histidinol-phosphate aminotransferase: hisC.

[Arginine biosynthesis, ornithine => arginine (module M00844, partly present)]
1) Carbamoyl phosphate + L-Ornithine => L-Citrulline. Reaction R01398. No gene is listed for this step.
2) L-Citrulline + L-Aspartate => N-(L-Arginino)succinate. ATP + L-Citrulline + L-Aspartate <=> AMP + Diphosphate + N-(L-Arginino)succinate (R01954, EC 6.3.4.5). Catalysed by argininosuccinate synthase: argG (CPEL_0826).
3) N-(L-Arginino)succinate => L-Arginine + Fumarate. N-(L-Arginino)succinate <=> Fumarate + L-Arginine (R01086, EC 4.3.2.1). Catalysed by argininosuccinate lyase: argH (CPEL_0287).

[Further reactions]
L-Cystathionine => L-Homocysteine. L-Cystathionine + H2O <=> L-Homocysteine + Ammonia + Pyruvate (R01286, EC 4.4.1.13). Catalysed by cysteine-S-conjugate beta-lyase: metC (CPEL_0292).
L-Threonine => 2-Oxobutanoate. L-Threonine <=> 2-Oxobutanoate + Ammonia (R00996, EC 4.3.1.19). Catalysed by threonine dehydratase: ilvA (CPEL_1066).
L-Methionine => S-Adenosyl-L-methionine. Orthophosphate + Diphosphate + S-Adenosyl-L-methionine <=> ATP + L-Methionine + H2O (R00177, EC 2.5.1.6). Catalysed by S-adenosylmethionine synthetase: metK (CPEL_1155).
1-(2-Carboxyphenylamino)-1-deoxy-D-ribulose 5-phosphate => Indoleglycerol phosphate. 1-(2-Carboxyphenylamino)-1-deoxy-D-ribulose 5-phosphate <=> Indoleglycerol phosphate + CO2 + H2O (R03508, EC 4.1.1.48). Catalysed by indole-3-glycerol phosphate synthase: CPEL_1026.
Indoleglycerol phosphate => L-Tryptophan. L-Serine + Indoleglycerol phosphate <=> L-Tryptophan + D-Glyceraldehyde 3-phosphate + H2O (R02722, EC 4.2.1.20). Catalysed by tryptophan synthase beta chain: trpB (CPEL_1447).
D-Fructose 1,6-bisphosphate <=> D-Glyceraldehyde 3-phosphate. D-Fructose 1,6-bisphosphate <=> Glycerone phosphate + D-Glyceraldehyde 3-phosphate (R01068, EC 4.1.2.13). Catalysed by fructose-bisphosphate aldolase, class II: fbaA (CPEL_1013).
(S)-1-Pyrroline-5-carboxylate => L-Proline. L-Proline + NADP+ <=> (S)-1-Pyrroline-5-carboxylate + NADPH + H+ (R01251, EC 1.5.1.2). Catalysed by pyrroline-5-carboxylate reductase: proC (CPEL_1060).
Prephenate => Phenylpyruvate. Prephenate <=> Phenylpyruvate + H2O + CO2 (R01373, EC 4.2.1.51). Catalysed by chorismate mutase / prephenate dehydratase: pheA.
Phenylpyruvate => L-Phenylalanine. L-Phenylalanine + 2-Oxoglutarate <=> Phenylpyruvate + L-Glutamate (R00694, EC 2.6.1.1, 2.6.1.9). Catalysed by aspartate aminotransferase: aspB; histidinol-phosphate aminotransferase: hisC.
L-Arogenate => L-Phenylalanine. L-Arogenate <=> L-Phenylalanine + H2O + CO2 (R00691, EC 4.2.1.51). Catalysed by chorismate mutase / prephenate dehydratase: pheA.
D-Ribose 5-phosphate => 5-Phospho-alpha-D-ribose 1-diphosphate. ATP + D-Ribose 5-phosphate <=> AMP + 5-Phospho-alpha-D-ribose 1-diphosphate (R01049, EC 2.7.6.1). Catalysed by ribose-phosphate pyrophosphokinase: prs (CPEL_1376).
Pyruvate => Oxaloacetate. ATP + Pyruvate + HCO3- <=> ADP + Orthophosphate + Oxaloacetate (R00344, EC 6.4.1.1). Catalysed by pyruvate carboxylase subunit A: pycA (CPEL_0541); pyruvate carboxylase subunit B: pycB (CPEL_1312).
3-Methyl-2-oxobutanoic acid => alpha-Isopropylmalate. alpha-Isopropylmalate + CoA <=> Acetyl-CoA + 3-Methyl-2-oxobutanoic acid + H2O (R01213, EC 2.3.3.13). Catalysed by 2-isopropylmalate synthase: CPEL_0840.
L-Aspartate <=> Oxaloacetate. L-Aspartate + 2-Oxoglutarate <=> Oxaloacetate + L-Glutamate (R00355, EC 2.6.1.1). Catalysed by aspartate aminotransferase: aspB.
L-Glutamate => L-Glutamine. ATP + L-Glutamate + Ammonia <=> ADP + Orthophosphate + L-Glutamine (R00253, EC 6.3.1.2). Catalysed by glutamine synthetase: glnA (CPEL_1110).
Glycine <=> L-Serine. 5,10-Methylenetetrahydrofolate + Glycine + H2O <=> Tetrahydrofolate + L-Serine (R00945, EC 2.1.2.1). Catalysed by glycine hydroxymethyltransferase: glyA (CPEL_0591).
L-Serine => Pyruvate. L-Serine <=> Pyruvate + Ammonia (R00220, EC 4.3.1.17, 4.3.1.19). Catalysed by L-serine dehydratase: sdaA (CPEL_0087); threonine dehydratase: ilvA.
(S)-1-Pyrroline-5-carboxylate => L-Proline. L-Proline + NAD+ <=> (S)-1-Pyrroline-5-carboxylate + NADH + H+ (R01248, EC 1.5.1.2). Catalysed by pyrroline-5-carboxylate reductase: proC.
O-Phospho-L-serine => L-Cysteine. O-Phospho-L-serine + Hydrogen sulfide <=> L-Cysteine + Orthophosphate (R07274, EC 2.5.1.47). Catalysed by cysteine synthase: cysK.
L-Histidinol => L-Histidine. L-Histidinol + 2 NAD+ + H2O <=> L-Histidine + 2 NADH + 2 H+ (R01158, EC 1.1.1.23). Catalysed by histidinol dehydrogenase: hisD.
L-Leucine <=> 4-Methyl-2-oxopentanoate. L-Leucine + 2-Oxoglutarate <=> 4-Methyl-2-oxopentanoate + L-Glutamate (R01090, EC 2.6.1.42). Catalysed by branched-chain amino acid aminotransferase: ilvE.

[Modules complete in this genome]
Valine/isoleucine biosynthesis, pyruvate => valine / 2-oxobutanoate => isoleucine (M00019)
Serine biosynthesis, glycerate-3P => serine (M00020)
Cysteine biosynthesis, serine => cysteine (M00021)
Shikimate pathway, phosphoenolpyruvate + erythrose-4P => chorismate (M00022)
Histidine biosynthesis, PRPP => histidine (M00026)
Glycolysis, core module involving three-carbon compounds (M00002)
PRPP biosynthesis, ribose-5P => PRPP (M00005)
Pentose phosphate pathway, non-oxidative phase, fructose-6P => ribose-5P (M00007)
Threonine biosynthesis, aspartate => homoserine => threonine (M00018)
Isoleucine biosynthesis, threonine => 2-oxobutanoate => isoleucine (M00570)
